One subsystem of AGORA2 Enterococcus faecalis str Symbioflor 1, a genome-scale metabolic model of Enterococcus faecalis str Symbioflor 1, version 2.01: 25 reactions and 13 genes.

1. Chorismate pyruvate lyase, EC 4.1.3.40
   chorismate => 4-hydroxybenzoate + Pyruvate  (cytosol)
   MetaNetX MNXR1161

2. Hydroxybenzoate octaprenyltransferase, EC 2.5.1.39
   4-hydroxybenzoate + all-trans-Octaprenyl diphosphate => 3-Octaprenyl-4-hydroxybenzoate + Diphosphate  (cytosol)
   MetaNetX MNXR55621

3. Octaprenyl-hydroxybenzoate decarboxylase, EC 4.1.1.-
   3-Octaprenyl-4-hydroxybenzoate + H+ => 2-Octaprenylphenol + CO2  (cytosol)
   Genes: WP_002388895.1
   MetaNetX MNXR3978

4. 2-Octaprenylphenol hydroxylase (anaerobic)
   2-Octaprenylphenol + 2 ATP + 3 H2O + NAD+ => 2-Octaprenyl-6-hydroxyphenol + 2 ADP + 3 H+ + NADH + 2 phosphate  (cytosol)
   MetaNetX MNXR3981

5. 2-octaprenyl-6-hydroxyphenol methylase, EC 2.1.1.222, 2.1.1.64
   2-Octaprenyl-6-hydroxyphenol + S-Adenosyl-L-methionine => 2-Octaprenyl-6-methoxyphenol + S-Adenosyl-L-homocysteine + H+  (cytosol)
   MetaNetX MNXR3953

6. 2-octaprenyl-6-methoxyphenol hydroxylase (anaerobic), EC 1.14.13.-
   2-Octaprenyl-6-methoxyphenol + 2 ATP + 3 H2O + NAD+ => 2-Octaprenyl-6-methoxy-1,4-benzoquinol + 2 ADP + 3 H+ + NADH + 2 phosphate  (cytosol)

7. 2-Octaprenyl-6-methoxy-benzoquinol methylase, EC 2.1.1.201
   2-Octaprenyl-6-methoxy-1,4-benzoquinol + S-Adenosyl-L-methionine => 2-Octaprenyl-3-methyl-6-methoxy- 1,4-benzoquinol + S-Adenosyl-L-homocysteine + H+  (cytosol)
   MetaNetX MNXR69584

8. 2-Octaprenyl-3-methyl-6-methoxy-1,4-benzoquinol hydroxylase (anaerobic), EC 1.14.13.-
   2-Octaprenyl-3-methyl-6-methoxy- 1,4-benzoquinol + 2 ATP + 3 H2O + NAD+ => 2-Octaprenyl-3-methyl-5-hydroxy-6-methoxy-1,4-benzoquinol + 2 ADP + 3 H+ + NADH + 2 phosphate  (cytosol)
   MetaNetX MNXR69587

9. 3-Dimethylubiquinonol 3-methyltransferase, EC 2.1.1.64
   2-Octaprenyl-3-methyl-5-hydroxy-6-methoxy-1,4-benzoquinol + S-Adenosyl-L-methionine => S-Adenosyl-L-homocysteine + H+ + Ubiquinol-8  (cytosol)
   MetaNetX MNXR1632

10. S-adenosylmethione,2-demthylmenaquinone methyltransferase (menaquinone 7)
   S-Adenosyl-L-homocysteine + Menaquinol 7 + NADP+ => 2-Demethylmenaquinone 7 + S-Adenosyl-L-methionine + NADPH  (cytosol)
   MetaNetX MNXR93929

11. 1,4-dihydroxy-2-naphthoate polyprenyltransferase, EC 2.5.1.74
   2-Demethylmenaquinone 7 + CO2 + NADH + Diphosphate => 1,4-Dihydroxy-2-naphthoate + all-trans-Heptaprenyl diphosphate + NAD+  (cytosol)
   MetaNetX MNXR79883

12. 1,4-dihydroxy-2-naphthoate octaprenyltransferase (EC 2.5.1.74)
   1,4-Dihydroxy-2-naphthoate + Phytyl diphosphate <=> CO2 + Demethylphylloquinone + H+ + Diphosphate  (cytosol)
   Genes: WP_002360016.1
   MetaNetX MNXR74896

13. 1,4-dihydroxy-2-naphthoate octaprenyltransferase
   1,4-Dihydroxy-2-naphthoate + all-trans-Octaprenyl diphosphate => 2-Demethylmenaquinone 8 + CO2 + H+ + Diphosphate  (cytosol)
   Genes: 1261557.3.1720.peg or 1261557.3.2663.peg

14. S-adenosylmethione:2-demthylmenaquinone methyltransferase (menaquinone 8)
   2-Demethylmenaquinone 8 + S-Adenosyl-L-methionine <=> S-Adenosyl-L-homocysteine + H+ + Menaquinone 8  (cytosol)
   MetaNetX MNXR68360

15. 1,4-dihydroxy-2-naphthoate octaprenyltransferase, EC 2.5.1.74
   1,4-Dihydroxy-2-naphthoate + H+ + all-trans-Octaprenyl diphosphate => 2-Demethylmenaquinol 8 + CO2 + Diphosphate  (cytosol)
   Genes: WP_002360016.1
   MetaNetX MNXR55224

16. S-adenosylmethione:2-demthylmenaquinole methyltransferase (menaquinone 8), EC 2.1.1.163
   2-Demethylmenaquinol 8 + S-Adenosyl-L-methionine => S-Adenosyl-L-homocysteine + H+ + Menaquinol 8  (cytosol)
   MetaNetX MNXR710

17. 2 succinyl 6 hydroxy 2 4 cyclohexadiene 1 carboxylate synthase, EC 4.2.99.20, 2.2.1.9
   2-Oxoglutarate + H+ + Isochorismate <=> 2-Succinyl-6-hydroxy-2,4-cyclohexadiene-1-carboxylate + CO2 + Pyruvate  (cytosol)
   MetaNetX MNXR27537

18. O-succinylbenzoate-CoA synthase, EC 4.2.1.-
   2-Succinyl-6-hydroxy-2,4-cyclohexadiene-1-carboxylate => H2O + o-Succinylbenzoate  (cytosol)
   Genes: 1261557.3.330.peg or 1261557.3.687.peg
   MetaNetX MNXR4945

19. o-succinylbenzoate-CoA ligase, EC 6.2.1.26
   ATP + CoA + o-Succinylbenzoate => AMP + Diphosphate + O-Succinylbenzoyl-CoA  (cytosol)
   Genes: 1261557.3.326.peg
   MetaNetX MNXR4944

20. 1,4-dihydroxy-2-naphthoyl-CoA synthase
   H+ + O-Succinylbenzoyl-CoA => 1,4-Dihydroxy-2-naphthoyl-CoA + H2O  (cytosol)
   Genes: EFS1_RS01770

21. 1,4-dihydroxy-2-naphthoyl-CoA hydrolase
   1,4-Dihydroxy-2-naphthoyl-CoA + H2O => CoA + 1,4-Dihydroxy-2-naphthoate + H+  (cytosol)
   Genes: 1261557.3.324.peg

22. naphthoate synthase, EC 4.1.3.36
   O-Succinylbenzoyl-CoA => CoA + 1,4-Dihydroxy-2-naphthoate  (cytosol)
   Genes: 1261557.3.325.peg
   MetaNetX MNXR3857

23. isochorismate synthase, EC 5.4.99.6
   chorismate <=> Isochorismate  (cytosol)
   Genes: 1261557.3.327.peg
   MetaNetX MNXR3070

24. 2-succinyl-5-enolpyruvyl-6-hydroxy-3-cyclohexene-1-carboxylic-acid synthase, EC 2.2.1.9
   2-Oxoglutarate + H+ + Isochorismate => 2-Succinyl-5-enolpyruvyl-6-hydroxy-3-cyclohexene-1-carboxylate + CO2  (cytosol)
   Genes: 1261557.3.328.peg
   MetaNetX MNXR57284

25. 2-succinyl-6-hydroxy-2,4-cyclohexadiene-1-carboxylate synthase, EC 4.2.99.20
   2-Succinyl-5-enolpyruvyl-6-hydroxy-3-cyclohexene-1-carboxylate => 2-Succinyl-6-hydroxy-2,4-cyclohexadiene-1-carboxylate + Pyruvate  (cytosol)
   Genes: 1261557.3.329.peg
   MetaNetX MNXR57288

Subsystem: Ubiquinone and other terpenoid-quinone biosynthesis